# Porphyrin metabolism - Ruminococcus sp. FMB-CY1
KEGG pathway ruc00860
Organism: Ruminococcus sp. FMB-CY1 (Prokaryotes > Bacteria > Clostridia > Ruminococcus)
Genes are placed on KEGG's reference pathway by orthology. The organism may not use every step.
Only part of this genome's gene assignments is listed here.
Class: Metabolism > Metabolism of cofactors and vitamins

## Heme biosynthesis, plants and bacteria, glutamate => heme (module M00121, partly present)
1) L-Glutamate => L-Glutamyl-tRNA(Glu). tRNA(Glu) + L-Glutamate + ATP <=> L-Glutamyl-tRNA(Glu) + Diphosphate + AMP (R05578, EC 6.1.1.17). Catalysed by glutamyl-tRNA synthetase: gltX (LCN94_00500).
2) L-Glutamyl-tRNA(Glu) => (S)-4-Amino-5-oxopentanoate. L-Glutamyl-tRNA(Glu) + NADPH + H+ <=> (S)-4-Amino-5-oxopentanoate + tRNA(Glu) + NADP+ (R04109, EC 1.2.1.70). Catalysed by glutamyl-tRNA reductase: hemA (LCN94_02830).
3) (S)-4-Amino-5-oxopentanoate => 5-Aminolevulinate. 5-Aminolevulinate <=> (S)-4-Amino-5-oxopentanoate (R02272, EC 5.4.3.8). Catalysed by glutamate-1-semialdehyde 2,1-aminomutase: hemL (LCN94_02855).
4) 5-Aminolevulinate => Porphobilinogen. 2 5-Aminolevulinate <=> Porphobilinogen + 2 H2O (R00036, EC 4.2.1.24). Catalysed by porphobilinogen synthase: hemB (LCN94_02850).
5) Porphobilinogen => Hydroxymethylbilane. 4 Porphobilinogen + H2O <=> Hydroxymethylbilane + 4 Ammonia (R00084, EC 2.5.1.61). Catalysed by hydroxymethylbilane synthase: hemC (LCN94_02840).
6) Hydroxymethylbilane => Uroporphyrinogen III. Hydroxymethylbilane <=> Uroporphyrinogen III + H2O (R03165, EC 4.2.1.75). Catalysed by uroporphyrinogen III methyltransferase / synthase: cobA (LCN94_02845).
7) Uroporphyrinogen III => Coproporphyrinogen III. Reaction R03197.
8) Coproporphyrinogen III => Protoporphyrinogen IX. Reaction R03220 or R06895.
9) Protoporphyrinogen IX => Protoporphyrin. Reaction R03222 or R09489 or R12605.
10) Protoporphyrin => Heme. Reaction R00310.

## Further reactions
* Uroporphyrinogen III => Precorrin 2. 2 S-Adenosyl-L-methionine + Uroporphyrinogen III <=> 2 S-Adenosyl-L-homocysteine + Precorrin 2 (R03194, EC 2.1.1.107). Catalysed by uroporphyrinogen III methyltransferase / synthase: cobA.
